One subsystem of EMBL GEMs Olsenella umbonata KHGC19, a genome-scale metabolic model of Olsenella umbonata KHGC19: 28 reactions and 11 genes.
The model file names no subsystems; reactions are grouped by the subsystem or pathway that their identifiers have in BiGG, VMH, KEGG or MetaCyc, so a group may be only a fragment of its pathway.

1. Chloride transport out via proton antiport (2:1) (periplasm)
   H+ [cytosol] + 2 Chloride [periplasm] → 2 Chloride [cytosol] + H+ [periplasm]
   Genes: WP_091009404.1

2. Fe-enterobactin transport via ABC system (periplasm), EC 3.6.3.34
   ATP [cytosol] + H2O [cytosol] + Fe-enterobactin [periplasm] → ADP [cytosol] + Fe-enterobactin [cytosol] + H+ [cytosol] + Phosphate [cytosol]

3. Fe-enterobactin reduction (Fe(III)-unloading)
   2 Fe-enterobactin + Reduced FMN → 2 Enterochelin + 2 Fe2+ + FMN + 2 H+  (cytosol)

4. Iron (Fe+2) transport out via proton antiport (periplasm)
   Fe2+ [cytosol] + H+ [periplasm] → H+ [cytosol] + Fe2+ [periplasm]
   Genes: WP_078686290.1

5. Iron (+2) transport in via permease (no H+)
   Fe2+ [periplasm] → Fe2+ [cytosol]
   Genes: WP_078686257.1 or WP_078686376.1

6. Enterochelin transport (secretion periplasm)
   Enterochelin [periplasm] + H+ [periplasm] → H+ [cytosol] + Enterochelin [extracellular space]

7. Hydrogen sulfide oxidation
   Hydrogen sulfide + 2 O2 → 2 H+ + Sulfate  (cytosol)

8. Potassium transport in via proton symport (periplasm)
   H+ [periplasm] + Potassium [periplasm] → H+ [cytosol] + Potassium [cytosol]
   Genes: WP_091007524.1

9. Magnesium (Mg+2) ABC transporter (ubtake, periplasm), EC 3.6.3.2
   ATP [cytosol] + H2O [cytosol] + Magnesium [periplasm] → ADP [cytosol] + H+ [cytosol] + Magnesium [cytosol] + Phosphate [cytosol]
   Genes: WP_078686445.1 or WP_091008833.1

10. Sodium transport out via proton antiport (cytoplasm to periplasm)
   Sodium [cytosol] + H+ [periplasm] → H+ [cytosol] + Sodium [periplasm]
   Genes: WP_091008818.1

11. Ammonia reversible transport (periplasm)
   Ammonium [periplasm] ⇌ Ammonium [cytosol]
   Genes: none (spontaneous)

12. Phosphate reversible transport via symport (periplasm)
   H+ [periplasm] + Phosphate [periplasm] ⇌ H+ [cytosol] + Phosphate [cytosol]
   Genes: WP_091008449.1

13. Salmochelin S4 Fe III transport via ABC system periplasm
   ATP [cytosol] + H2O [cytosol] + Salmochelin-S4-Fe-III [periplasm] → ADP [cytosol] + H+ [cytosol] + Phosphate [cytosol] + Salmochelin-S4-Fe-III [cytosol]

14. Salmochelin S4 Fe III reduction Fe III unloading
   Reduced FMN + 2 Salmochelin-S4-Fe-III → 2 Fe2+ + FMN + 2 H+ + 2 Salmochelin-S4  (cytosol)

15. Salmochelin S4 transport secretion periplasm
   H+ [periplasm] + Salmochelin-S4 [periplasm] → H+ [cytosol] + Salmochelin-S4 [extracellular space]

16. Cadmium (Cd+2) transport out via proton antiport (periplasm)
   Cadmium [cytosol] + H+ [periplasm] → H+ [cytosol] + Cadmium [periplasm]
   Genes: WP_078686290.1

17. Cadmium (+2) transport in via permease (no H+)
   Cadmium [periplasm] → Cadmium [cytosol]
   Genes: WP_078686257.1 or WP_078686376.1

18. Cobalt (Co+2) transport out via proton antiport (periplasm)
   Co2+ [cytosol] + H+ [periplasm] → H+ [cytosol] + Co2+ [periplasm]
   Genes: WP_078686290.1

19. Cobalt transport in via permease (no H+)
   Co2+ [periplasm] → Co2+ [cytosol]
   Genes: WP_078686257.1 or WP_078686376.1

20. Copper (Cu+2) ABC transporter (periplasm), EC 3.6.3.4
   ATP [cytosol] + Cu2+ [cytosol] + H2O [cytosol] → ADP [cytosol] + H+ [cytosol] + Phosphate [cytosol] + Cu2+ [periplasm]
   Genes: WP_091007421.1

21. Copper transport in via permease (no H+)
   Cu2+ [periplasm] → Cu2+ [cytosol]
   Genes: WP_078686257.1 or WP_078686376.1

22. Manganese (Mn+2) transport out via proton antiport (periplasm)
   Mn2+ [cytosol] + H+ [periplasm] → H+ [cytosol] + Mn2+ [periplasm]
   Genes: WP_078686290.1

23. Manganese transport in via permease (no H+)
   Mn2+ [periplasm] → Mn2+ [cytosol]
   Genes: WP_078686257.1 or WP_078686376.1

24. Nickle (Ni+2) transport out via proton antiport (periplasm)
   Nickel [cytosol] + H+ [periplasm] → H+ [cytosol] + Nickel [periplasm]
   Genes: WP_078686290.1

25. Nickel transport via ABC system (uptake, periplasm), EC 3.6.3.24
   ATP [cytosol] + H2O [cytosol] + Nickel [periplasm] → ADP [cytosol] + H+ [cytosol] + Nickel [cytosol] + Phosphate [cytosol]
   Genes: WP_091008833.1

26. Zinc (Zn+2) ABC transporter, efflux (periplasm), EC 3.6.3.5
   ATP [cytosol] + H2O [cytosol] + Zinc [cytosol] → ADP [cytosol] + H+ [cytosol] + Phosphate [cytosol] + Zinc [periplasm]
   Genes: WP_078687555.1

27. Zinc transport in via permease (no H+)
   Zinc [periplasm] → Zinc [cytosol]
   Genes: WP_078686257.1 or WP_078686376.1

28. Zinc (Zn+2) transport out via proton antiport (periplasm)
   Zinc [cytosol] + H+ [periplasm] → H+ [cytosol] + Zinc [periplasm]
   Genes: WP_078686290.1

Subsystem: Inorganic Ion Transport and Metabolism